B. fragilis H1 (complicatedZ/CGP): Amino sugar and nucleotide sugar metabolism
Organism: an organism or community that the file does not name
14 reactions and 17 genes.
The model file names no subsystems; reactions are grouped by the subsystem or pathway that their identifiers have in BiGG, VMH, KEGG or MetaCyc, so a group may be only a fragment of its pathway.

reaction | equation | compartment | EC | gene rule | PMID
rxn00292_c0: UDP-N-acetyl-D-glucosamine 2-epimerase | H2O + UDP-N-acetylglucosamine -> UDP + N-Acetyl-D-mannosamine | cytosol | 3.2.1.183, 5.1.3.14 | PNMNFOCC_01773 or PNMNFOCC_00947 or PNMNFOCC_01519 | -
rxn01322_c0: N-Acetylneuraminate pyruvate-lyase (N-acetyl-D-mannosamine-forming) | Neu5Ac <-> Pyruvate + N-Acetyl-D-mannosamine | cytosol | 2.7.1.59, 4.1.3.3, 4.2.1.66 | PNMNFOCC_01489 | -
rxn01316_c0: phosphoenolpyruvate:N-acetyl-D-mannosamine C-(1-carboxyvinyl)transferase (phosphate-hydrolysing, 2-carboxy-2-oxoethyl-forming) | H2O + Phosphoenolpyruvate + N-Acetyl-D-mannosamine -> Phosphate + Neu5Ac | cytosol | 2.5.1.56, 4.1.3.19 | PNMNFOCC_01512 | -
rxn00897_c0: N-acetyl-D-glucosamine 2-epimerase | N-Acetyl-D-glucosamine <-> N-Acetyl-D-mannosamine | cytosol | 2.7.1.59, 5.1.3.8 | PNMNFOCC_02930 | -
rxn08044_c0: N-acetylmuramate 6-phosphate hydro-lyase (N-acetyl-D-glucosamine 6-phosphate forming) | H2O + MurNAc 6-phosphate <-> H+ + D-Lactate + N-Acetyl-D-glucosamine 6-phosphate | cytosol | 4.2.1.126 | PNMNFOCC_00462 | -
rxn01484_c0: N-Acetyl-D-glucosamine-6-phosphate amidohydrolase | H2O + N-Acetyl-D-glucosamine 6-phosphate <-> Acetate + D-Glucosamine phosphate | cytosol | 3.5.1.25 | PNMNFOCC_04141 or PNMNFOCC_02283 | -
rxn01485_c0: D-Glucosamine 1-phosphate 1,6-phosphomutase | D-Glucosamine1-phosphate <-> D-Glucosamine phosphate | cytosol | 5.4.2.10 | PNMNFOCC_01536 | -
rxn00552_c0: D-glucosamine-6-phosphate aminohydrolase (ketol isomerizing) | H2O + D-Glucosamine phosphate -> NH3 + D-fructose-6-phosphate | cytosol | 3.5.99.6 | PNMNFOCC_02282 or PNMNFOCC_03696 | -
rxn00297_c0: UDP-N-acetyl-D-glucosamine 2-epimerase | UDP-N-acetylglucosamine <-> UDP-N-acetyl-D-mannosamine | cytosol | 5.1.3.14 | PNMNFOCC_01773 or PNMNFOCC_00947 or PNMNFOCC_01519 | -
rxn02377_c0: UDP-N-acetyl-D-mannosamine:NAD+ 1-oxidoreductase | H2O + 2 NAD + UDP-N-acetyl-D-mannosamine <-> 2 NADH + 3 H+ + UDP-N-acetyl-D-mannosaminouronate | cytosol | 1.1.1.-, 1.1.1.336 | PNMNFOCC_00946 | -
rxn02285_c0: UDP-N-acetylmuramate:NADP+ oxidoreductase | NADP + UDP-MurNAc <-> NADPH + H+ + UDP-N-acetylglucosamine enolpyruvate | cytosol | 1.1.1.158, 1.3.1.98 | PNMNFOCC_00125 | -
rxn00461_c0: Phosphoenolpyruvate:UDP-N-acetyl-D-glucosamine 1-carboxyvinyl-transferase | UDP-N-acetylglucosamine + Phosphoenolpyruvate -> Phosphate + UDP-N-acetylglucosamine enolpyruvate | cytosol | 2.5.1.7 | PNMNFOCC_01732 | -
rxn00298_c0: UDP-N-acetyl-D-glucosamine:NAD+ 6-oxidoreductase | H2O + 2 NAD + UDP-N-acetylglucosamine <-> 2 NADH + 3 H+ + UDP-N-acetyl-D-glucosaminouronate | cytosol | 1.1.1.136 | PNMNFOCC_00122 | -
rxn00016_c0: chitobiose N-acetylglucosaminohydrolase | H2O + Chitobiose -> 2 N-Acetyl-D-glucosamine | cytosol | 3.2.1.52 | PNMNFOCC_02537 | -

Genes: PNMNFOCC_01489, PNMNFOCC_01773, PNMNFOCC_00947, PNMNFOCC_01519, PNMNFOCC_00462, PNMNFOCC_00946, PNMNFOCC_01512, PNMNFOCC_00125, PNMNFOCC_01732, PNMNFOCC_00122, PNMNFOCC_01536, PNMNFOCC_04141, PNMNFOCC_02283, PNMNFOCC_02282, PNMNFOCC_03696, PNMNFOCC_02537, PNMNFOCC_02930